Transport, mitochondrial in Homo sapiens (part 13 of 13)
Subsystem of Male whole body metabolic reconstruction, Harvetta. (Digital-Metabolic-Twin-Centre/gpuGEM), a genome-scale metabolic model of Homo sapiens. It holds 3106 reactions and 50 genes.

2918. Transport of dCTP via dUDP Antiport
   dCTP [cytosol] + dUDP [mitochondrion] -> dCTP [mitochondrion] + dUDP [cytosol]
   Genes: SLC25A19

2919. Transport of dGTP via dUDP Antiport
   dGTP [cytosol] + dUDP [mitochondrion] -> dGTP [mitochondrion] + dUDP [cytosol]
   Genes: SLC25A19

2920. Transport of dUTP via dGDP Antiport
   dGDP [mitochondrion] + Deoxyuridine triphosphate [cytosol] -> dGDP [cytosol] + Deoxyuridine triphosphate [mitochondrion]
   Genes: SLC25A19

2921. Transport of dTTP via dGDP Antiport
   dGDP [mitochondrion] + Thymidine 5'-triphosphate [cytosol] -> dGDP [cytosol] + Thymidine 5'-triphosphate [mitochondrion]
   Genes: SLC25A19

2922. Transport of dCTP via dGDP Antiport
   dCTP [cytosol] + dGDP [mitochondrion] -> dGDP [cytosol] + dCTP [mitochondrion]
   Genes: SLC25A19

2923. Transport of dGTP via dGDP Antiport
   dGTP [cytosol] + dGDP [mitochondrion] -> dGDP [cytosol] + dGTP [mitochondrion]
   Genes: SLC25A19

2924. Transport of dATP via dGDP Antiport
   Deoxyadenosine triphosphate [cytosol] + dGDP [mitochondrion] -> dGDP [cytosol] + Deoxyadenosine triphosphate [mitochondrion]
   Genes: SLC25A19

2925. Transport of dADP via ADP Antiport
   ADP [mitochondrion] + dADP [cytosol] -> ADP [cytosol] + dADP [mitochondrion]
   Genes: SLC25A19

2926. Transport of dUTP via dADP Antiport
   dADP [mitochondrion] + Deoxyuridine triphosphate [cytosol] -> dADP [cytosol] + Deoxyuridine triphosphate [mitochondrion]
   Genes: SLC25A19

2927. Transport of dADP via ATP Antiport
   Adenosine triphosphate [mitochondrion] + dADP [cytosol] -> Adenosine triphosphate [cytosol] + dADP [mitochondrion]
   Genes: SLC25A19

2928. Transport of dUDP via dADP Antiport
   dADP [mitochondrion] + dUDP [cytosol] -> dADP [cytosol] + dUDP [mitochondrion]
   Genes: SLC25A19

2929. Transport of dUDP via dGDP Antiport
   dGDP [mitochondrion] + dUDP [cytosol] -> dGDP [cytosol] + dUDP [mitochondrion]
   Genes: SLC25A19

2930. Transport of dGDP via ATP Antiport
   Adenosine triphosphate [mitochondrion] + dGDP [cytosol] -> Adenosine triphosphate [cytosol] + dGDP [mitochondrion]
   Genes: SLC25A19

2931. Transport of dTDP via dGTP Antiport
   dGDP [mitochondrion] + dTDP [cytosol] -> dGDP [cytosol] + dTDP [mitochondrion]
   Genes: SLC25A19

2932. Mitochondrial Carrier (Mc) Tcdb:2.A.29.16.1
   ADP [mitochondrion] + dGDP [cytosol] -> ADP [cytosol] + dGDP [mitochondrion]
   Genes: SLC25A19

2933. Facilitated Diffusion
   L-Carnitine [cytosol] + Malonylcarnitine [mitochondrion] <-> L-Carnitine [mitochondrion] + Malonylcarnitine [cytosol]

2934. Mitochondrial Carrier (Mc) Tcdb:2.A.29.8.3
   L-Carnitine [mitochondrion] + L-Octanoylcarnitine [cytosol] <-> L-Carnitine [cytosol] + L-Octanoylcarnitine [mitochondrion]
   Genes: SLC25A20

2935. HMR_2673
   L-Carnitine [mitochondrion] + "6Z,9Z-Octadecadienoylcarnitine" [cytosol] <-> L-Carnitine [cytosol] + "6Z,9Z-Octadecadienoylcarnitine" [mitochondrion]
   Genes: SLC22A9 or SLC22A1 or SLC25A20 or SLC25A29 or SLC22A4

2936. HMR_2757
   L-Carnitine [cytosol] + C20:4 Carnitine [mitochondrion] <-> L-Carnitine [mitochondrion] + C20:4 Carnitine [cytosol]
   Genes: SLC22A9 or SLC22A1 or SLC25A20 or SLC25A29 or SLC22A4

2937. Facilitated Diffusion
   L-Carnitine [cytosol] + C20:4 Carnitine [compartment x] -> C20:4 Carnitine [cytosol] + L-Carnitine [compartment x]

2938. L-Carnitine Transport Out of Mitochondria via Diffusion
   L-Carnitine [mitochondrion] <-> L-Carnitine [cytosol]
   Genes: SLC25A20

2939. Facilitated Diffusion
   L-Carnitine [cytosol] + Palmitoleoyl-Carnitine [mitochondrion] <-> L-Carnitine [mitochondrion] + Palmitoleoyl-Carnitine [cytosol]

2940. HMR_2731
   L-Carnitine [cytosol] + Docosahexaenoylcarnitine [mitochondrion] <-> L-Carnitine [mitochondrion] + Docosahexaenoylcarnitine [cytosol]
   Genes: SLC22A9 or SLC22A1 or SLC25A20 or SLC25A29 or SLC22A4

2941. HMR_2748
   L-Carnitine [cytosol] + Gamma-linolenyl carnitine [mitochondrion] <-> L-Carnitine [mitochondrion] + Gamma-linolenyl carnitine [cytosol]
   Genes: SLC22A9 or SLC22A1 or SLC25A20 or SLC25A29 or SLC22A4

2942. HMR_2757
   L-Carnitine [cytosol] + C20:4 Carnitine [mitochondrion] <-> L-Carnitine [mitochondrion] + C20:4 Carnitine [cytosol]
   Genes: SLC22A9 or SLC22A1 or SLC25A20 or SLC25A29 or SLC22A4

2943. Alpha-Ketoglutarate/Malate Transporter
   Oxoglutaric acid [mitochondrion] + L-Malic acid [cytosol] <-> Oxoglutaric acid [cytosol] + L-Malic acid [mitochondrion]
   Genes: SLC25A11 or SLC25A10

2944. Mitochondrial Carrier (Mc) Tcdb:2.A.29.7.2
   Oxoglutaric acid [cytosol] + Citric acid [mitochondrion] <-> Oxoglutaric acid [mitochondrion] + Citric acid [cytosol]
   Genes: SLC25A1

2945. "Citrate Transport, Mitochondrial"
   Citric acid [cytosol] + L-Malic acid [mitochondrion] <-> Citric acid [mitochondrion] + L-Malic acid [cytosol]
   Genes: SLC25A1

2946. Mitochondrial Carrier (Mc) Tcdb:2.A.29.7.2
   Citric acid [cytosol] + Succinic acid [mitochondrion] <-> Citric acid [mitochondrion] + Succinic acid [cytosol]
   Genes: SLC25A1

2947. "Succinate Transport, Mitochondrial", EC 2.4.99.8
   Phosphate [mitochondrion] + Succinic acid [cytosol] <-> Phosphate [cytosol] + Succinic acid [mitochondrion]
   Genes: SLC25A10

2948. "Transport of Malate via Oxal Acetate Antiport, Mitochondrial", EC 3.2.1.18
   Oxalacetic acid [cytosol] + L-Malic acid [mitochondrion] <-> L-Malic acid [cytosol] + Oxalacetic acid [mitochondrion]

2949. Mitochondrial Carrier (Mc) Tcdb:2.A.29.2.7
   Oxoglutaric acid [cytosol] + Phosphate [mitochondrion] -> Phosphate [cytosol] + Oxoglutaric acid [mitochondrion]
   Genes: SLC25A10

2950. Tcdb:2.A.1.13.5 Tcdb:2.A.1.13.1
   Hydrogen Ion [cytosol] + 2-Ketobutyric acid [cytosol] -> Hydrogen Ion [mitochondrion] + 2-Ketobutyric acid [mitochondrion]
   Genes: SLC16A7 or SLC16A1

2951. Tcdb:2.A.1.13.5 Tcdb:2.A.1.13.1
   Hydrogen Ion [cytosol] + 2-Ketobutyric acid [mitochondrion] -> Hydrogen Ion [mitochondrion] + 2-Ketobutyric acid [cytosol]
   Genes: SLC16A7 or SLC16A1

2952. Mitochondrial Carrier (Mc) Tcdb:2.A.29.7.2
   Hydrogen Ion [cytosol] + Isocitric acid [cytosol] + Succinic acid [mitochondrion] -> Hydrogen Ion [mitochondrion] + Isocitric acid [mitochondrion] + Succinic acid [cytosol]
   Genes: SLC25A1

2953. Mitochondrial Carrier (Mc) Tcdb:2.A.29.7.2
   Isocitric acid [mitochondrion] + cis-Aconitic acid [cytosol] <-> Isocitric acid [cytosol] + cis-Aconitic acid [mitochondrion]
   Genes: SLC25A1

2954. Facilitated Diffusion
   L-Carnitine [cytosol] + Malonylcarnitine [mitochondrion] <-> L-Carnitine [mitochondrion] + Malonylcarnitine [cytosol]

2955. Mitochondrial Carrier (Mc) Tcdb:2.A.29.8.3
   L-Carnitine [mitochondrion] + L-Octanoylcarnitine [cytosol] <-> L-Carnitine [cytosol] + L-Octanoylcarnitine [mitochondrion]
   Genes: SLC25A20

2956. Facilitated Diffusion
   L-Carnitine [cytosol] + C20:4 Carnitine [compartment x] -> C20:4 Carnitine [cytosol] + L-Carnitine [compartment x]

2957. HMR_2673
   L-Carnitine [mitochondrion] + "6Z,9Z-Octadecadienoylcarnitine" [cytosol] <-> L-Carnitine [cytosol] + "6Z,9Z-Octadecadienoylcarnitine" [mitochondrion]
   Genes: SLC22A9 or SLC22A1 or SLC25A20 or SLC25A29 or SLC22A4

2958. HMR_2731
   L-Carnitine [cytosol] + Docosahexaenoylcarnitine [mitochondrion] <-> L-Carnitine [mitochondrion] + Docosahexaenoylcarnitine [cytosol]
   Genes: SLC22A9 or SLC22A1 or SLC25A20 or SLC25A29 or SLC22A4

2959. 3-Methyl-2-Oxobutanoate Mitochondrial Transport via Proton Symport
   Hydrogen Ion [cytosol] + alpha-Ketoisovaleric acid [cytosol] -> Hydrogen Ion [mitochondrion] + alpha-Ketoisovaleric acid [mitochondrion]

2960. (R)-3-Hydroxybutanoate Mitochondrial Transport via H+ Symport
   Hydrogen Ion [cytosol] + (R)-3-Hydroxybutyric acid [cytosol] <-> Hydrogen Ion [mitochondrion] + (R)-3-Hydroxybutyric acid [mitochondrion]

2961. "L-Glutamate Reversible Transport via Proton Symport, Mitochondrial"
   Hydrogen Ion [cytosol] + L-Glutamic acid [cytosol] <-> Hydrogen Ion [mitochondrion] + L-Glutamic acid [mitochondrion]
   Genes: SLC25A18 or SLC25A12 or SLC25A22 or SLC25A13

2962. "Transport of Lysine via Ornithine Carrier, Mitochondrial"
   Hydrogen Ion [mitochondrion] + L-Lysine [cytosol] <-> Hydrogen Ion [cytosol] + L-Lysine [mitochondrion]
   Genes: SLC25A2 or SLC25A15

2963. 3-Methyl-2-Oxopentanoate Mitochondrial Transport via Proton Symport
   Hydrogen Ion [cytosol] + 3-Methyl-2-Oxovaleric Acid [cytosol] -> Hydrogen Ion [mitochondrion] + 3-Methyl-2-Oxovaleric Acid [mitochondrion]

2964. Ornithine Mitochondrial Transport via Proton Antiport
   Hydrogen Ion [cytosol] + Ornithine [mitochondrion] <-> Hydrogen Ion [mitochondrion] + Ornithine [cytosol]
   Genes: SLC25A2 or SLC25A15

2965. "Transport of Phenylpyruvate via Proton Symport, Mitochondrial"
   Hydrogen Ion [mitochondrion] + Phenylpyruvic acid [mitochondrion] <-> Hydrogen Ion [cytosol] + Phenylpyruvic acid [cytosol]
   Genes: MPC1 and MPC2

2966. 4-Methyl-2-Oxopentanoate Mitochondrial Transport via Proton Symport
   Hydrogen Ion [cytosol] + Ketoleucine [cytosol] -> Hydrogen Ion [mitochondrion] + Ketoleucine [mitochondrion]

2967. HMR_7757, EC 1.1.1.35, 1.3.3.6, 2.3.1.154, 2.3.1.16, 3.1.2.2, 4.2.1.17, 5.1.99.4, 6.2.1.-
   Hydrogen Ion [cytosol] + Succinyl-CoA [cytosol] <-> Hydrogen Ion [mitochondrion] + Succinyl-CoA [mitochondrion]
   Genes: DBI

2968. "Transport of 3-(4-Hydroxyphenyl)Lactate, Mitochondrial"
   Hydrogen Ion [cytosol] + Hydroxyphenyllactic acid [cytosol] <-> Hydrogen Ion [mitochondrion] + Hydroxyphenyllactic acid [mitochondrion]

2969. "Transport of Iron (Fe2+), Mitochondrial"
   Hydrogen Ion [cytosol] + Fe2+ [cytosol] -> Hydrogen Ion [mitochondrion] + Fe2+ [mitochondrion]

2970. Pyruvate Mitochondrial Transport via Proton Symport
   Hydrogen Ion [cytosol] + Pyruvic acid [cytosol] -> Hydrogen Ion [mitochondrion] + Pyruvic acid [mitochondrion]
   Genes: SLC16A1

2971. Transport Reaction
   Hydrogen Ion [cytosol] + L-Phenylalanine [cytosol] -> Hydrogen Ion [mitochondrion] + L-Phenylalanine [mitochondrion]

2972. Mitochondrial Carrier (Mc) Tcdb:2.A.29.19.1
   Hydrogen Ion [cytosol] + Ornithine [cytosol] + L-Lysine [mitochondrion] -> Hydrogen Ion [mitochondrion] + L-Lysine [cytosol] + Ornithine [mitochondrion]
   Genes: SLC25A2

2973. Formiminotetrahydrofolate Cyclodeaminase (Ec 4.3.1.4), EC 3.2.1.18
   2 Hydrogen Ion + 5-Formiminotetrahydrofolic acid <-> Ammonia + "5,10-Methenyltetrahydrofolic acid"  (cytosol)
   Genes: FTCD or FTCD

2974. HMR_5101, EC 2.3.1.26
   Hydrogen Ion [cytosol] + L-Glutamine [cytosol] -> Hydrogen Ion [mitochondrion] + L-Glutamine [mitochondrion]

2975. Tcdb:2.A.1.13.5 Tcdb:2.A.1.13.1
   Hydrogen Ion [cytosol] + 2-Ketobutyric acid [cytosol] -> Hydrogen Ion [mitochondrion] + 2-Ketobutyric acid [mitochondrion]
   Genes: SLC16A7 or SLC16A1

2976. Tcdb:2.A.1.13.5 Tcdb:2.A.1.13.1
   Hydrogen Ion [cytosol] + 2-Ketobutyric acid [mitochondrion] -> Hydrogen Ion [mitochondrion] + 2-Ketobutyric acid [cytosol]
   Genes: SLC16A7 or SLC16A1

2977. Mitochondrial Carrier (Mc) Tcdb:2.A.29.8.3
   L-Carnitine [mitochondrion] + L-Octanoylcarnitine [cytosol] <-> L-Carnitine [cytosol] + L-Octanoylcarnitine [mitochondrion]
   Genes: SLC25A20

2978. Mitochondrial Carrier (Mc) Tcdb:2.A.29.8.3
   L-Carnitine [mitochondrion] + L-Palmitoylcarnitine [cytosol] <-> L-Carnitine [cytosol] + L-Palmitoylcarnitine [mitochondrion]
   Genes: SLC25A20

2979. HMR_2673
   L-Carnitine [mitochondrion] + "6Z,9Z-Octadecadienoylcarnitine" [cytosol] <-> L-Carnitine [cytosol] + "6Z,9Z-Octadecadienoylcarnitine" [mitochondrion]
   Genes: SLC22A9 or SLC22A1 or SLC25A20 or SLC25A29 or SLC22A4

2980. HMR_2715
   L-Carnitine [mitochondrion] + "6Z,9Z,12Z,15Z-Octadecatetraenoylcarnitine" [cytosol] <-> L-Carnitine [cytosol] + "6Z,9Z,12Z,15Z-Octadecatetraenoylcarnitine" [mitochondrion]
   Genes: SLC22A9 or SLC22A1 or SLC25A20 or SLC25A29 or SLC22A4

2981. HMR_2748
   L-Carnitine [cytosol] + Gamma-linolenyl carnitine [mitochondrion] <-> L-Carnitine [mitochondrion] + Gamma-linolenyl carnitine [cytosol]
   Genes: SLC22A9 or SLC22A1 or SLC25A20 or SLC25A29 or SLC22A4

2982. HMR_2757
   L-Carnitine [cytosol] + C20:4 Carnitine [mitochondrion] <-> L-Carnitine [mitochondrion] + C20:4 Carnitine [cytosol]
   Genes: SLC22A9 or SLC22A1 or SLC25A20 or SLC25A29 or SLC22A4

2983. Facilitated Diffusion
   L-Carnitine [cytosol] + Palmitoleoyl-Carnitine [mitochondrion] <-> L-Carnitine [mitochondrion] + Palmitoleoyl-Carnitine [cytosol]

2984. HMR_2679
   L-Carnitine [cytosol] + Eicosanoylcarnitine [mitochondrion] <-> L-Carnitine [mitochondrion] + Eicosanoylcarnitine [cytosol]
   Genes: SLC22A9 or SLC22A1 or SLC25A20 or SLC25A29 or SLC22A4

2985. HMR_2727
   L-Carnitine [mitochondrion] + "7Z,10Z,13Z,16Z,19Z-Docosapentaenoylcarnitine" [cytosol] <-> L-Carnitine [cytosol] + "7Z,10Z,13Z,16Z,19Z-Docosapentaenoylcarnitine" [mitochondrion]
   Genes: SLC22A9 or SLC22A1 or SLC25A20 or SLC25A29 or SLC22A4

2986. Alpha-Ketoglutarate/Malate Transporter
   Oxoglutaric acid [mitochondrion] + L-Malic acid [cytosol] <-> Oxoglutaric acid [cytosol] + L-Malic acid [mitochondrion]
   Genes: SLC25A11 or SLC25A10

2987. Mitochondrial Carrier (Mc) Tcdb:2.A.29.7.2
   Isocitric acid [mitochondrion] + L-Malic acid [cytosol] <-> L-Malic acid [mitochondrion] + Isocitric acid [cytosol]
   Genes: SLC25A1

2988. Mitochondrial Carrier (Mc) Tcdb:2.A.29.7.2
   Citric acid [cytosol] + Isocitric acid [mitochondrion] <-> Citric acid [mitochondrion] + Isocitric acid [cytosol]
   Genes: SLC25A1

2989. HMR_4957, EC 2.3.1.26
   Citric acid [mitochondrion] -> Citric acid [cytosol]

2990. "Citrate Transport, Mitochondrial"
   Citric acid [cytosol] + L-Malic acid [mitochondrion] <-> Citric acid [mitochondrion] + L-Malic acid [cytosol]
   Genes: SLC25A1

2991. Mitochondrial Carrier (Mc) Tcdb:2.A.29.7.2
   Citric acid [cytosol] + Succinic acid [mitochondrion] <-> Citric acid [mitochondrion] + Succinic acid [cytosol]
   Genes: SLC25A1

2992. "Malate Transport, Mitochondrial"
   Phosphate [mitochondrion] + L-Malic acid [cytosol] <-> Phosphate [cytosol] + L-Malic acid [mitochondrion]
   Genes: SLC25A10

2993. "Transport of Malate via Oxal Acetate Antiport, Mitochondrial", EC 3.2.1.18
   Oxalacetic acid [cytosol] + L-Malic acid [mitochondrion] <-> L-Malic acid [cytosol] + Oxalacetic acid [mitochondrion]

2994. Facilitated Diffusion
   L-Carnitine [cytosol] + Malonylcarnitine [mitochondrion] <-> L-Carnitine [mitochondrion] + Malonylcarnitine [cytosol]

2995. HMR_2727
   L-Carnitine [mitochondrion] + "7Z,10Z,13Z,16Z,19Z-Docosapentaenoylcarnitine" [cytosol] <-> L-Carnitine [cytosol] + "7Z,10Z,13Z,16Z,19Z-Docosapentaenoylcarnitine" [mitochondrion]
   Genes: SLC22A9 or SLC22A1 or SLC25A20 or SLC25A29 or SLC22A4

2996. HMR_2757
   L-Carnitine [cytosol] + C20:4 Carnitine [mitochondrion] <-> L-Carnitine [mitochondrion] + C20:4 Carnitine [cytosol]
   Genes: SLC22A9 or SLC22A1 or SLC25A20 or SLC25A29 or SLC22A4

2997. Mitochondrial Carrier (Mc) Tcdb:2.A.29.8.3
   L-Acetylcarnitine [cytosol] + L-Carnitine [mitochondrion] <-> L-Carnitine [cytosol] + L-Acetylcarnitine [mitochondrion]
   Genes: SLC25A20

2998. HMR_2679
   L-Carnitine [cytosol] + Eicosanoylcarnitine [mitochondrion] <-> L-Carnitine [mitochondrion] + Eicosanoylcarnitine [cytosol]
   Genes: SLC22A9 or SLC22A1 or SLC25A20 or SLC25A29 or SLC22A4

2999. HMR_2715
   L-Carnitine [mitochondrion] + "6Z,9Z,12Z,15Z-Octadecatetraenoylcarnitine" [cytosol] <-> L-Carnitine [cytosol] + "6Z,9Z,12Z,15Z-Octadecatetraenoylcarnitine" [mitochondrion]
   Genes: SLC22A9 or SLC22A1 or SLC25A20 or SLC25A29 or SLC22A4

3000. Facilitated Diffusion
   L-Carnitine [cytosol] + Malonylcarnitine [mitochondrion] <-> L-Carnitine [mitochondrion] + Malonylcarnitine [cytosol]

3001. Mitochondrial Carrier (Mc) Tcdb:2.A.29.8.3
   L-Acetylcarnitine [cytosol] + L-Carnitine [mitochondrion] <-> L-Acetylcarnitine [mitochondrion] + L-Carnitine [cytosol]
   Genes: SLC25A20

3002. HMR_2667
   L-Carnitine [mitochondrion] + Elaidic carnitine [cytosol] <-> L-Carnitine [cytosol] + Elaidic carnitine [mitochondrion]
   Genes: SLC22A9 or SLC22A1 or SLC25A20 or SLC25A29 or SLC22A4

3003. HMR_2673
   L-Carnitine [mitochondrion] + "6Z,9Z-Octadecadienoylcarnitine" [cytosol] <-> L-Carnitine [cytosol] + "6Z,9Z-Octadecadienoylcarnitine" [mitochondrion]
   Genes: SLC22A9 or SLC22A1 or SLC25A20 or SLC25A29 or SLC22A4

3004. HMR_2757
   L-Carnitine [cytosol] + C20:4 Carnitine [mitochondrion] <-> L-Carnitine [mitochondrion] + C20:4 Carnitine [cytosol]
   Genes: SLC22A9 or SLC22A1 or SLC25A20 or SLC25A29 or SLC22A4

3005. Carnitine O-Acetyltransferase, EC 2.3.1.7
   L-Carnitine + Elaidic acid <-> Coenzyme A + Elaidic carnitine  (mitochondrion)
   Genes: CRAT or CPT2

3006. L-Carnitine Transport Out of Mitochondria via Diffusion
   L-Carnitine [mitochondrion] <-> L-Carnitine [cytosol]
   Genes: SLC25A20

3007. HMR_2718
   L-Carnitine [mitochondrion] + "8Z,11Z,14Z,17Z-Eicosatetraenoylcarnitine" [cytosol] <-> L-Carnitine [cytosol] + "8Z,11Z,14Z,17Z-Eicosatetraenoylcarnitine" [mitochondrion]
   Genes: SLC22A9 or SLC22A1 or SLC25A20 or SLC25A29 or SLC22A4

3008. Alpha-Ketoglutarate/Malate Transporter
   Oxoglutaric acid [mitochondrion] + L-Malic acid [cytosol] <-> Oxoglutaric acid [cytosol] + L-Malic acid [mitochondrion]
   Genes: SLC25A11 or SLC25A10

3009. Mitochondrial Carrier (Mc) Tcdb:2.A.29.7.2
   Oxoglutaric acid [cytosol] + Citric acid [mitochondrion] <-> Oxoglutaric acid [mitochondrion] + Citric acid [cytosol]
   Genes: SLC25A1

3010. "Citrate Transport, Mitochondrial"
   Citric acid [cytosol] + L-Malic acid [mitochondrion] <-> Citric acid [mitochondrion] + L-Malic acid [cytosol]
   Genes: SLC25A1

3011. "Malate Transport, Mitochondrial"
   Phosphate [mitochondrion] + L-Malic acid [cytosol] <-> Phosphate [cytosol] + L-Malic acid [mitochondrion]
   Genes: SLC25A10

3012. Mitochondrial Carrier (Mc) Tcdb:2.A.29.2.2
   Fumaric acid [cytosol] + L-Malic acid [mitochondrion] <-> L-Malic acid [cytosol] + Fumaric acid [mitochondrion]
   Genes: SLC25A10

3013. Mitochondrial Carrier (Mc) Tcdb:2.A.29.2.2, EC 4.1.2.27
   Fumaric acid [cytosol] + Succinic acid [mitochondrion] <-> Fumaric acid [mitochondrion] + Succinic acid [cytosol]
   Genes: SLC25A10

3014. Mitochondrial Carrier (Mc) Tcdb:2.A.29.7.2
   Isocitric acid [mitochondrion] + Succinic acid [cytosol] <-> Isocitric acid [cytosol] + Succinic acid [mitochondrion]
   Genes: SLC25A1

3015. Mitochondrial Carrier (Mc) Tcdb:2.A.29.7.2
   Isocitric acid [mitochondrion] + L-Malic acid [cytosol] <-> L-Malic acid [mitochondrion] + Isocitric acid [cytosol]
   Genes: SLC25A1

3016. "Transport of Malate via Oxal Acetate Antiport, Mitochondrial", EC 3.2.1.18
   Oxalacetic acid [cytosol] + L-Malic acid [mitochondrion] <-> L-Malic acid [cytosol] + Oxalacetic acid [mitochondrion]

3017. Transport of dADP via ATP Antiport
   Adenosine triphosphate [mitochondrion] + dADP [cytosol] -> Adenosine triphosphate [cytosol] + dADP [mitochondrion]
   Genes: SLC25A19

3018. Transport of dUTP via dADP Antiport
   dADP [mitochondrion] + Deoxyuridine triphosphate [cytosol] -> dADP [cytosol] + Deoxyuridine triphosphate [mitochondrion]
   Genes: SLC25A19

3019. L-Carnitine Transport Out of Mitochondria via Diffusion
   L-Carnitine [mitochondrion] <-> L-Carnitine [cytosol]
   Genes: SLC25A20

3020. Facilitated Diffusion
   L-Carnitine [cytosol] + Malonylcarnitine [mitochondrion] <-> L-Carnitine [mitochondrion] + Malonylcarnitine [cytosol]

3021. HMR_2673
   L-Carnitine [mitochondrion] + "6Z,9Z-Octadecadienoylcarnitine" [cytosol] <-> L-Carnitine [cytosol] + "6Z,9Z-Octadecadienoylcarnitine" [mitochondrion]
   Genes: SLC22A9 or SLC22A1 or SLC25A20 or SLC25A29 or SLC22A4

3022. HMR_2731
   L-Carnitine [cytosol] + Docosahexaenoylcarnitine [mitochondrion] <-> L-Carnitine [mitochondrion] + Docosahexaenoylcarnitine [cytosol]
   Genes: SLC22A9 or SLC22A1 or SLC25A20 or SLC25A29 or SLC22A4

3023. HMR_2667
   L-Carnitine [mitochondrion] + Elaidic carnitine [cytosol] <-> L-Carnitine [cytosol] + Elaidic carnitine [mitochondrion]
   Genes: SLC22A9 or SLC22A1 or SLC25A20 or SLC25A29 or SLC22A4

3024. HMR_2722
   L-Carnitine [mitochondrion] + "5Z,8Z,11Z,14Z,17Z-Eicosapentaenoylcarnitine" [cytosol] <-> L-Carnitine [cytosol] + "5Z,8Z,11Z,14Z,17Z-Eicosapentaenoylcarnitine" [mitochondrion]
   Genes: SLC22A9 or SLC22A1 or SLC25A20 or SLC25A29 or SLC22A4

3025. Transport of dCDP via ATP Antiport
   Adenosine triphosphate [mitochondrion] + dCDP [cytosol] -> Adenosine triphosphate [cytosol] + dCDP [mitochondrion]
   Genes: SLC25A19

3026. Transport of dUTP via dCDP Antiport
   dCDP [mitochondrion] + Deoxyuridine triphosphate [cytosol] -> dCDP [cytosol] + Deoxyuridine triphosphate [mitochondrion]
   Genes: SLC25A19

3027. Facilitated Diffusion
   L-Carnitine [cytosol] + Malonylcarnitine [mitochondrion] <-> L-Carnitine [mitochondrion] + Malonylcarnitine [cytosol]

3028. Mitochondrial Carrier (Mc) Tcdb:2.A.29.8.3
   L-Carnitine [mitochondrion] + L-Octanoylcarnitine [cytosol] <-> L-Carnitine [cytosol] + L-Octanoylcarnitine [mitochondrion]
   Genes: SLC25A20

3029. HMR_2715
   L-Carnitine [mitochondrion] + "6Z,9Z,12Z,15Z-Octadecatetraenoylcarnitine" [cytosol] <-> L-Carnitine [cytosol] + "6Z,9Z,12Z,15Z-Octadecatetraenoylcarnitine" [mitochondrion]
   Genes: SLC22A9 or SLC22A1 or SLC25A20 or SLC25A29 or SLC22A4

3030. HMR_2757
   L-Carnitine [cytosol] + C20:4 Carnitine [mitochondrion] <-> L-Carnitine [mitochondrion] + C20:4 Carnitine [cytosol]
   Genes: SLC22A9 or SLC22A1 or SLC25A20 or SLC25A29 or SLC22A4

3031. Mitochondrial Carrier (Mc) Tcdb:2.A.29.8.3
   L-Carnitine [mitochondrion] + Oleoylcarnitine [cytosol] <-> L-Carnitine [cytosol] + Oleoylcarnitine [mitochondrion]
   Genes: SLC25A20

3032. HMR_2667
   L-Carnitine [mitochondrion] + Elaidic carnitine [cytosol] <-> L-Carnitine [cytosol] + Elaidic carnitine [mitochondrion]
   Genes: SLC22A9 or SLC22A1 or SLC25A20 or SLC25A29 or SLC22A4

3033. Alpha-Ketoglutarate/Malate Transporter
   Oxoglutaric acid [mitochondrion] + L-Malic acid [cytosol] <-> Oxoglutaric acid [cytosol] + L-Malic acid [mitochondrion]
   Genes: SLC25A11 or SLC25A10

3034. Mitochondrial Carrier (Mc) Tcdb:2.A.29.7.2
   Oxoglutaric acid [cytosol] + Citric acid [mitochondrion] <-> Oxoglutaric acid [mitochondrion] + Citric acid [cytosol]
   Genes: SLC25A1

3035. Mitochondrial Carrier (Mc) Tcdb:2.A.29.7.2
   Citric acid [cytosol] + Isocitric acid [mitochondrion] <-> Citric acid [mitochondrion] + Isocitric acid [cytosol]
   Genes: SLC25A1

3036. "Malate Transport, Mitochondrial"
   Phosphate [mitochondrion] + L-Malic acid [cytosol] <-> Phosphate [cytosol] + L-Malic acid [mitochondrion]
   Genes: SLC25A10

3037. Mitochondrial Carrier (Mc) Tcdb:2.A.29.2.2
   Fumaric acid [cytosol] + L-Malic acid [mitochondrion] <-> L-Malic acid [cytosol] + Fumaric acid [mitochondrion]
   Genes: SLC25A10

3038. Mitochondrial Carrier (Mc) Tcdb:2.A.29.2.2, EC 4.1.2.27
   Fumaric acid [cytosol] + Succinic acid [mitochondrion] <-> Succinic acid [cytosol] + Fumaric acid [mitochondrion]
   Genes: SLC25A10

3039. "Succinate Transport, Mitochondrial", EC 2.4.99.8
   Phosphate [mitochondrion] + Succinic acid [cytosol] <-> Phosphate [cytosol] + Succinic acid [mitochondrion]
   Genes: SLC25A10

3040. Facilitated Diffusion
   L-Carnitine [cytosol] + Malonylcarnitine [mitochondrion] <-> L-Carnitine [mitochondrion] + Malonylcarnitine [cytosol]

3041. Mitochondrial Carrier (Mc) Tcdb:2.A.29.8.3
   L-Carnitine [mitochondrion] + L-Octanoylcarnitine [cytosol] <-> L-Carnitine [cytosol] + L-Octanoylcarnitine [mitochondrion]
   Genes: SLC25A20

3042. HMR_2673
   L-Carnitine [mitochondrion] + "6Z,9Z-Octadecadienoylcarnitine" [cytosol] <-> L-Carnitine [cytosol] + "6Z,9Z-Octadecadienoylcarnitine" [mitochondrion]
   Genes: SLC22A9 or SLC22A1 or SLC25A20 or SLC25A29 or SLC22A4

3043. HMR_2715
   L-Carnitine [mitochondrion] + "6Z,9Z,12Z,15Z-Octadecatetraenoylcarnitine" [cytosol] <-> L-Carnitine [cytosol] + "6Z,9Z,12Z,15Z-Octadecatetraenoylcarnitine" [mitochondrion]
   Genes: SLC22A9 or SLC22A1 or SLC25A20 or SLC25A29 or SLC22A4

3044. HMR_2757
   L-Carnitine [cytosol] + C20:4 Carnitine [mitochondrion] <-> L-Carnitine [mitochondrion] + C20:4 Carnitine [cytosol]
   Genes: SLC22A9 or SLC22A1 or SLC25A20 or SLC25A29 or SLC22A4

3045. L-Carnitine Transport Out of Mitochondria via Diffusion
   L-Carnitine [mitochondrion] <-> L-Carnitine [cytosol]
   Genes: SLC25A20

3046. HMR_2748
   L-Carnitine [cytosol] + Gamma-linolenyl carnitine [mitochondrion] <-> L-Carnitine [mitochondrion] + Gamma-linolenyl carnitine [cytosol]
   Genes: SLC22A9 or SLC22A1 or SLC25A20 or SLC25A29 or SLC22A4

3047. HMR_2760
   L-Carnitine [cytosol] + Ocosatetraenoylcarnitine [mitochondrion] <-> L-Carnitine [mitochondrion] + Ocosatetraenoylcarnitine [cytosol]
   Genes: SLC22A9 or SLC22A1 or SLC25A20 or SLC25A29 or SLC22A4

3048. Alpha-Ketoglutarate/Malate Transporter
   Oxoglutaric acid [mitochondrion] + L-Malic acid [cytosol] <-> Oxoglutaric acid [cytosol] + L-Malic acid [mitochondrion]
   Genes: SLC25A11 or SLC25A10

3049. Mitochondrial Carrier (Mc) Tcdb:2.A.29.7.2
   Oxoglutaric acid [cytosol] + Citric acid [mitochondrion] <-> Oxoglutaric acid [mitochondrion] + Citric acid [cytosol]
   Genes: SLC25A1

3050. Mitochondrial Carrier (Mc) Tcdb:2.A.29.7.2
   Citric acid [cytosol] + Isocitric acid [mitochondrion] <-> Citric acid [mitochondrion] + Isocitric acid [cytosol]
   Genes: SLC25A1

3051. "Malate Transport, Mitochondrial"
   Phosphate [mitochondrion] + L-Malic acid [cytosol] <-> Phosphate [cytosol] + L-Malic acid [mitochondrion]
   Genes: SLC25A10

3052. Mitochondrial Carrier (Mc) Tcdb:2.A.29.2.2
   Fumaric acid [cytosol] + L-Malic acid [mitochondrion] <-> L-Malic acid [cytosol] + Fumaric acid [mitochondrion]
   Genes: SLC25A10

3053. Mitochondrial Carrier (Mc) Tcdb:2.A.29.2.2, EC 4.1.2.27
   Fumaric acid [cytosol] + Succinic acid [mitochondrion] <-> Succinic acid [cytosol] + Fumaric acid [mitochondrion]
   Genes: SLC25A10

3054. "Succinate Transport, Mitochondrial", EC 2.4.99.8
   Phosphate [mitochondrion] + Succinic acid [cytosol] <-> Phosphate [cytosol] + Succinic acid [mitochondrion]
   Genes: SLC25A10

3055. Facilitated Diffusion
   L-Carnitine [cytosol] + Malonylcarnitine [mitochondrion] <-> L-Carnitine [mitochondrion] + Malonylcarnitine [cytosol]

3056. Mitochondrial Carrier (Mc) Tcdb:2.A.29.8.3
   L-Carnitine [mitochondrion] + L-Octanoylcarnitine [cytosol] <-> L-Carnitine [cytosol] + L-Octanoylcarnitine [mitochondrion]
   Genes: SLC25A20

3057. Facilitated Diffusion
   L-Carnitine [cytosol] + C20:4 Carnitine [compartment x] -> C20:4 Carnitine [cytosol] + L-Carnitine [compartment x]

3058. HMR_2757
   L-Carnitine [cytosol] + C20:4 Carnitine [mitochondrion] <-> L-Carnitine [mitochondrion] + C20:4 Carnitine [cytosol]
   Genes: SLC22A9 or SLC22A1 or SLC25A20 or SLC25A29 or SLC22A4

3059. HMR_2673
   L-Carnitine [mitochondrion] + "6Z,9Z-Octadecadienoylcarnitine" [cytosol] <-> L-Carnitine [cytosol] + "6Z,9Z-Octadecadienoylcarnitine" [mitochondrion]
   Genes: SLC22A9 or SLC22A1 or SLC25A20 or SLC25A29 or SLC22A4

3060. HMR_2748
   L-Carnitine [cytosol] + Gamma-linolenyl carnitine [mitochondrion] <-> L-Carnitine [mitochondrion] + Gamma-linolenyl carnitine [cytosol]
   Genes: SLC22A9 or SLC22A1 or SLC25A20 or SLC25A29 or SLC22A4

3061. Alpha-Ketoglutarate/Malate Transporter
   Oxoglutaric acid [mitochondrion] + L-Malic acid [cytosol] <-> Oxoglutaric acid [cytosol] + L-Malic acid [mitochondrion]
   Genes: SLC25A11 or SLC25A10

3062. Mitochondrial Carrier (Mc) Tcdb:2.A.29.7.2
   Oxoglutaric acid [cytosol] + Citric acid [mitochondrion] <-> Oxoglutaric acid [mitochondrion] + Citric acid [cytosol]
   Genes: SLC25A1

3063. "Malate Transport, Mitochondrial"
   Phosphate [mitochondrion] + L-Malic acid [cytosol] <-> Phosphate [cytosol] + L-Malic acid [mitochondrion]
   Genes: SLC25A10

3064. Mitochondrial Carrier (Mc) Tcdb:2.A.29.2.2
   Fumaric acid [cytosol] + L-Malic acid [mitochondrion] <-> L-Malic acid [cytosol] + Fumaric acid [mitochondrion]
   Genes: SLC25A10

3065. Mitochondrial Carrier (Mc) Tcdb:2.A.29.2.2, EC 4.1.2.27
   Fumaric acid [cytosol] + Succinic acid [mitochondrion] <-> Succinic acid [cytosol] + Fumaric acid [mitochondrion]
   Genes: SLC25A10

3066. "Succinate Transport, Mitochondrial", EC 2.4.99.8
   Phosphate [mitochondrion] + Succinic acid [cytosol] <-> Phosphate [cytosol] + Succinic acid [mitochondrion]
   Genes: SLC25A10

3067. Mitochondrial Carrier (Mc) Tcdb:2.A.29.7.2
   Isocitric acid [mitochondrion] + L-Malic acid [cytosol] <-> L-Malic acid [mitochondrion] + Isocitric acid [cytosol]
   Genes: SLC25A1

3068. 3-Methyl-2-Oxobutanoate Mitochondrial Transport via Proton Symport
   Hydrogen Ion [cytosol] + alpha-Ketoisovaleric acid [cytosol] -> Hydrogen Ion [mitochondrion] + alpha-Ketoisovaleric acid [mitochondrion]

3069. Arginine Mitochondrial Transport via Ornithine Carrier
   Hydrogen Ion [mitochondrion] + L-Arginine [cytosol] <-> Hydrogen Ion [cytosol] + L-Arginine [mitochondrion]
   Genes: SLC25A2 or SLC25A15

3070. 4-Methyl-2-Oxopentanoate Mitochondrial Transport via Proton Symport
   Hydrogen Ion [cytosol] + Ketoleucine [cytosol] -> Hydrogen Ion [mitochondrion] + Ketoleucine [mitochondrion]

3071. "L-Glutamate Reversible Transport via Proton Symport, Mitochondrial"
   Hydrogen Ion [cytosol] + L-Glutamic acid [cytosol] <-> Hydrogen Ion [mitochondrion] + L-Glutamic acid [mitochondrion]
   Genes: SLC25A18 or SLC25A12 or SLC25A22 or SLC25A13

3072. "Transport of 3-(4-Hydroxyphenyl)Lactate, Mitochondrial"
   Hydrogen Ion [cytosol] + Hydroxyphenyllactic acid [cytosol] <-> Hydrogen Ion [mitochondrion] + Hydroxyphenyllactic acid [mitochondrion]

3073. "Transport of Phenylpyruvate via Proton Symport, Mitochondrial"
   Hydrogen Ion [mitochondrion] + Phenylpyruvic acid [mitochondrion] <-> Hydrogen Ion [cytosol] + Phenylpyruvic acid [cytosol]
   Genes: MPC1 and MPC2

3074. "Transport of Iron (Fe2+), Mitochondrial"
   Hydrogen Ion [cytosol] + Fe2+ [cytosol] -> Hydrogen Ion [mitochondrion] + Fe2+ [mitochondrion]

3075. Ornithine Mitochondrial Transport Exchange with Citruline
   Hydrogen Ion [cytosol] + Citrulline [cytosol] + Ornithine [mitochondrion] <-> Hydrogen Ion [mitochondrion] + Citrulline [mitochondrion] + Ornithine [cytosol]
   Genes: SLC25A15 or SLC25A2

3076. Citrulline Mitochondrial Transport via Proton Antiport
   Citrulline [mitochondrion] <-> Citrulline [cytosol]
   Genes: SLC25A2 or SLC25A15

3077. Mitochondrial Carrier (Mc) Tcdb:2.A.29.19.1
   Hydrogen Ion [cytosol] + L-Arginine [cytosol] + Citrulline [mitochondrion] -> Hydrogen Ion [mitochondrion] + L-Arginine [mitochondrion] + Citrulline [cytosol]
   Genes: SLC25A2

3078. Pyruvate Mitochondrial Transport via Proton Symport
   Hydrogen Ion [cytosol] + Pyruvic acid [cytosol] -> Hydrogen Ion [mitochondrion] + Pyruvic acid [mitochondrion]
   Genes: SLC16A1

3079. Transport Reaction
   Hydrogen Ion [cytosol] + L-Phenylalanine [cytosol] -> Hydrogen Ion [mitochondrion] + L-Phenylalanine [mitochondrion]

3080. "Transport of 7Z, 10Z-Hexadecadienoic Acid into Cytosol"
   Hydrogen Ion [cytosol] + "7Z,10Z-Hexadecadienoic Acid" [mitochondrion] -> Hydrogen Ion [mitochondrion] + "7Z,10Z-Hexadecadienoic Acid" [cytosol]
   Genes: UCP1

3081. HMR_5101, EC 2.3.1.26
   Hydrogen Ion [cytosol] + L-Glutamine [cytosol] -> Hydrogen Ion [mitochondrion] + L-Glutamine [mitochondrion]

3082. Mitochondrial Carrier (Mc) Tcdb:2.A.29.19.1
   Hydrogen Ion [cytosol] + L-Arginine [cytosol] + Ornithine [mitochondrion] -> Hydrogen Ion [mitochondrion] + L-Arginine [mitochondrion] + Ornithine [cytosol]
   Genes: SLC25A2

3083. Formiminotetrahydrofolate Cyclodeaminase (Ec 4.3.1.4), EC 3.2.1.18
   2 Hydrogen Ion + 5-Formiminotetrahydrofolic acid <-> Ammonia + "5,10-Methenyltetrahydrofolic acid"  (cytosol)
   Genes: FTCD or FTCD

3084. Alpha-Ketoglutarate/Malate Transporter
   Oxoglutaric acid [mitochondrion] + L-Malic acid [cytosol] <-> Oxoglutaric acid [cytosol] + L-Malic acid [mitochondrion]
   Genes: SLC25A11 or SLC25A10

3085. Mitochondrial Carrier (Mc) Tcdb:2.A.29.7.2
   Oxoglutaric acid [cytosol] + Citric acid [mitochondrion] <-> Oxoglutaric acid [mitochondrion] + Citric acid [cytosol]
   Genes: SLC25A1

3086. Mitochondrial Carrier (Mc) Tcdb:2.A.29.7.2
   Citric acid [cytosol] + Isocitric acid [mitochondrion] <-> Citric acid [mitochondrion] + Isocitric acid [cytosol]
   Genes: SLC25A1

3087. Mitochondrial Carrier (Mc) Tcdb:2.A.29.7.2
   Isocitric acid [mitochondrion] + L-Malic acid [cytosol] <-> L-Malic acid [mitochondrion] + Isocitric acid [cytosol]
   Genes: SLC25A1

3088. Mitochondrial Carrier (Mc) Tcdb:2.A.29.7.2
   Isocitric acid [mitochondrion] + Succinic acid [cytosol] <-> Isocitric acid [cytosol] + Succinic acid [mitochondrion]
   Genes: SLC25A1

3089. Mitochondrial Carrier (Mc) Tcdb:2.A.29.2.2, EC 4.1.2.27
   Fumaric acid [cytosol] + Succinic acid [mitochondrion] <-> Succinic acid [cytosol] + Fumaric acid [mitochondrion]
   Genes: SLC25A10

3090. Mitochondrial Carrier (Mc) Tcdb:2.A.29.2.2
   Fumaric acid [cytosol] + L-Malic acid [mitochondrion] <-> L-Malic acid [cytosol] + Fumaric acid [mitochondrion]
   Genes: SLC25A10

3091. "Malate Transport, Mitochondrial"
   Phosphate [mitochondrion] + L-Malic acid [cytosol] <-> Phosphate [cytosol] + L-Malic acid [mitochondrion]
   Genes: SLC25A10

3092. "Succinate Transport, Mitochondrial", EC 2.4.99.8
   Phosphate [mitochondrion] + Succinic acid [cytosol] <-> Phosphate [cytosol] + Succinic acid [mitochondrion]
   Genes: SLC25A10

3093. Facilitated Diffusion
   L-Carnitine [cytosol] + Malonylcarnitine [mitochondrion] <-> L-Carnitine [mitochondrion] + Malonylcarnitine [cytosol]

3094. Mitochondrial Carrier (Mc) Tcdb:2.A.29.8.3
   L-Acetylcarnitine [cytosol] + L-Carnitine [mitochondrion] <-> L-Acetylcarnitine [mitochondrion] + L-Carnitine [cytosol]
   Genes: SLC25A20

3095. Facilitated Diffusion
   L-Carnitine [cytosol] + C20:4 Carnitine [compartment x] -> C20:4 Carnitine [cytosol] + L-Carnitine [compartment x]

3096. HMR_2757
   L-Carnitine [cytosol] + C20:4 Carnitine [mitochondrion] <-> L-Carnitine [mitochondrion] + C20:4 Carnitine [cytosol]
   Genes: SLC22A9 or SLC22A1 or SLC25A20 or SLC25A29 or SLC22A4

3097. HMR_2673
   L-Carnitine [mitochondrion] + "6Z,9Z-Octadecadienoylcarnitine" [cytosol] <-> L-Carnitine [cytosol] + "6Z,9Z-Octadecadienoylcarnitine" [mitochondrion]
   Genes: SLC22A9 or SLC22A1 or SLC25A20 or SLC25A29 or SLC22A4

3098. HMR_2748
   L-Carnitine [cytosol] + Gamma-linolenyl carnitine [mitochondrion] <-> L-Carnitine [mitochondrion] + Gamma-linolenyl carnitine [cytosol]
   Genes: SLC22A9 or SLC22A1 or SLC25A20 or SLC25A29 or SLC22A4

3099. Mitochondrial Carrier (Mc) Tcdb:2.A.29.8.3
   L-Carnitine [mitochondrion] + Oleoylcarnitine [cytosol] <-> L-Carnitine [cytosol] + Oleoylcarnitine [mitochondrion]
   Genes: SLC25A20

3100. Facilitated Diffusion
   L-Carnitine [cytosol] + Malonylcarnitine [mitochondrion] <-> L-Carnitine [mitochondrion] + Malonylcarnitine [cytosol]

3101. L-Carnitine Transport Out of Mitochondria via Diffusion
   L-Carnitine [mitochondrion] <-> L-Carnitine [cytosol]
   Genes: SLC25A20

3102. Facilitated Diffusion
   L-Carnitine [cytosol] + C20:4 Carnitine [compartment x] -> C20:4 Carnitine [cytosol] + L-Carnitine [compartment x]

3103. HMR_2757
   L-Carnitine [cytosol] + C20:4 Carnitine [mitochondrion] <-> L-Carnitine [mitochondrion] + C20:4 Carnitine [cytosol]
   Genes: SLC22A9 or SLC22A1 or SLC25A20 or SLC25A29 or SLC22A4

3104. HMR_2748
   L-Carnitine [cytosol] + Gamma-linolenyl carnitine [mitochondrion] <-> L-Carnitine [mitochondrion] + Gamma-linolenyl carnitine [cytosol]
   Genes: SLC22A9 or SLC22A1 or SLC25A20 or SLC25A29 or SLC22A4

3105. Transport of dCDP via ATP Antiport
   Adenosine triphosphate [mitochondrion] + dCDP [cytosol] -> Adenosine triphosphate [cytosol] + dCDP [mitochondrion]
   Genes: SLC25A19

3106. Transport of dUTP via dCDP Antiport
   dCDP [mitochondrion] + Deoxyuridine triphosphate [cytosol] -> dCDP [cytosol] + Deoxyuridine triphosphate [mitochondrion]
   Genes: SLC25A19